One subsystem of Reduced_model_CF_ZeLa_P8_Bio148 (LewisLabUCSD/iCHO3K), a genome-scale metabolic model of an organism or community that the file does not name: 16 reactions and 23 genes.

1. glutamate 5-kinase (m), EC 2.7.2.11
   l-glutamate(1-) + atp c10h12n5o13p3 -> adp c10h12n5o10p2 + l-glutamate 5-phosphate  (mitochondrion)
   Genes: Aldh18a1

2. glutamate-5-semialdehyde dehydrogenase (m), EC 1.2.1.41
   proton + nicotinamide adenine dinucleotide phosphate - reduced + l-glutamate 5-phosphate -> nicotinamide adenine dinucleotide phosphate + phosphate + l-glutamate 5-semialdehyde  (mitochondrion)
   Genes: Aldh18a1

3. glycine amidinotransferase (c), EC 2.1.4.1
   l-argininium(1+) + glycine <-> ornithine + guanidinoacetate  (cytosol)
   Genes: Gatm

4. guanidinoacetate N-methyltransferase (c), EC 2.1.1.2
   s-adenosyl-l-methionine + guanidinoacetate <-> proton + s-adenosyl-l-homocysteine + creatine cytosol  (cytosol)
   Genes: Gamt

5. Ornithine Decarboxylase, EC 4.1.1.17
   proton + ornithine -> co2 + putrescine  (cytosol)
   Genes: Odc1

6. GapFill-R01920, EC 2.5.1.16
   s-adenosylmethioninamine + putrescine <-> proton + 5-methylthioadenosine + spermidine  (cytosol)
   Genes: Srm

7. RE1897, EC 2.5.1.46
   nicotinamide adenine dinucleotide + spermidine <-> proton + nicotinamide adenine dinucleotide - reduced + dehydrospermidine  (cytosol)
   Genes: Dhps

8. dehydrospermidine:N-4-aminobutylidenetransferase
   dehydrospermidine <-> 1 3 diaminopropane c3h12n2 + 1-pyrrolinium  (cytosol)
   Genes: Dhps

9. 4-Aminobutanal dehydratase, EC 2.6.1.82
   4-aminobutanal <-> h2o + 1-pyrrolinium  (cytosol)

10. spermine synthase, EC 2.5.1.16, 2.5.1.22
   s-adenosylmethioninamine + spermidine -> proton + 5-methylthioadenosine + spermine c10h30n4  (cytosol)
   Genes: Sms or LOC100769680 or LOC100765797 or LOC100769528

11. HCO3 equilibration reaction, EC 4.2.1.1
   h2o + co2 <-> proton + bicarbonate  (cytosol)
   Genes: Ca2 or Ca3 or Ca1 or Ca13 or Ca4 or Ca7 or Ca12 or Ca14

12. HCO3 equilibration reaction, mitochondrial, EC 4.2.1.1
   h2o + co2 <-> proton + bicarbonate  (mitochondrion)
   Genes: Ca5a or Ca5b

13. pyrroline-5-carboxylate reductase, EC 1.5.1.2, 1.5.99.8
   2 proton + nicotinamide adenine dinucleotide - reduced + 1-pyrroline-5-carboxylate -> nicotinamide adenine dinucleotide + l-proline  (cytosol)
   Genes: Pycr2 or Pycr3

14. glutamine-pyruvate aminotransferase, EC 2.6.1.15
   l-glutamine + pyruvate -> l-alanine + 2-oxoglutaramate  (cytosol)

15. glutamine-pyruvate aminotransferase (mitochondrial), EC 2.6.1.15
   pyruvate + l-glutamine -> l-alanine + 2-oxoglutaramate  (mitochondrion)

16. 2-Oxoglutaramate amidohydrolase (mitochondrial), EC 3.5.1.111, 3.5.1.3
   h2o + 2-oxoglutaramate -> ammonium + 2-oxoglutarate  (mitochondrion)
   Genes: Nit2

Genes: Aldh18a1, Gamt, Gatm, Ca2, Ca3, Ca1, Ca13, Ca4, Ca7, Ca12, Ca14, Ca5a, Ca5b, Odc1, Pycr2, Pycr3, Dhps, Srm, Sms, LOC100769680, LOC100765797, LOC100769528, Nit2

Subsystem: UREA CYCLE